Transport, Outer Membrane in an organism or community that the file does not name
Subsystem of DSM27147_S345.asm1 (Gibbons-Lab/2023_cdiff_venturelli), a genome-scale metabolic model of an organism or community that the file does not name. It holds 13 reactions and 1 gene.
The model file names no subsystems; reactions are grouped by the subsystem or pathway that their identifiers have in BiGG, VMH, KEGG or MetaCyc, so a group may be only a fragment of its pathway.

1. Ampicilin transport  extracellular (APCtex)
   Ampicillin [extracellular space] <=> Ampicillin [periplasm]

2. Cellulose export system (CELLex)
   Cellulose (n=4 repeating units) [periplasm] => Cellulose (n=4 repeating units) [extracellular space]

3. Chloramphenicol transport via TolC system (CMtpp)
   Chloramphenicol [periplasm] + H+ [periplasm] => Chloramphenicol [extracellular space] + H+ [cytosol]
   Genes: DSM27147_S345_k141_12_163
   MetaNetX MNXR96809

4. Co transport via diffusion (extracellular to periplasm) (COt_1)
   Carbon monoxide [extracellular space] <=> Carbon monoxide [periplasm]
   Genes: none (spontaneous)
   MetaNetX MNXR96863

5. Creatine transport via diffusion  extracellular to periplasm (CREATtex)
   Creatine cytosol [extracellular space] <=> Creatine cytosol [periplasm]

6. Guanine transport via diffusion (extracellular to periplasm) (GUAtex)
   Guanine [extracellular space] <=> Guanine [periplasm]
   MetaNetX MNXR100465

7. M xylene  outer membrane porin transport (M_Xylt1)
   M-Xylene [extracellular space] <=> M-Xylene [periplasm]
   MetaNetX MNXR101794

8. P xylene  outer membrane porin transport (P_Xylt1)
   P-methyltoluene [extracellular space] <=> P-methyltoluene [periplasm]
   MetaNetX MNXR103388

9. R 3 Hydroxy acid transport diffusion C100  extracellular to periplasm (RHA100tex)
   3 hydroxydecanoic acid [periplasm] <=> 3 hydroxydecanoic acid [extracellular space]

10. R 3 Hydroxy acid transport diffusion C101  extracellular to periplasm (RHA101tex)
   3 Hydroxy 4Z decenic acid [periplasm] <=> 3 Hydroxy 4Z decenic acid [extracellular space]

11. Salmochelin S4 Fe III transport via ton system extracellular (SALCHS4FEtonex)
   H+ [periplasm] + Salmochelin-S4-Fe-III [extracellular space] => H+ [cytosol] + Salmochelin-S4-Fe-III [periplasm]
   MetaNetX MNXR104258

12. Toluene  outer membrane porin transport (TOLtex)
   Toluene [extracellular space] <=> Toluene [periplasm]
   MetaNetX MNXR104917

13. Tetracycline transport via TolC system (TTRCYCtpp)
   H+ [periplasm] + Tetracycline [periplasm] => H+ [cytosol] + Tetracycline [extracellular space]
   Genes: DSM27147_S345_k141_12_163
   MetaNetX MNXR104977